AGORA2 Escherichia coli O157 H7 str TW14588: Cell wall biosynthesis
Organism: Escherichia coli O157 H7 str TW14588
36 reactions and 22 genes.

- Ethanolamine -> Acetaldehyde + Ammonium in the cytosol. Ethanolamine ammonia-lyase (EC 4.3.1.7), encoded by ESCCO14588_RS10480 or ESCCO14588_RS10475.
- Acetyl-CoA + D-Glucosamine 1-phosphate -> N-Acetyl-D-glucosamine 1-phosphate + Coenzyme A + proton in the cytosol. glucosamine-1-phosphate N-acetyltransferase (EC 2.3.1.157), encoded by 502346.5.1945_5_4.peg.
- ATP + Ammonium + Undecaprenyl-diphospho-N-acetylmuramoyl-(N-acetylglucosamine)-L-alanyl-D-glutamyl-L-lysyl-D-alanyl-D-alanine -> ADP + proton + hydrogenphosphate + Undecaprenyl-diphospho-N-acetylmuramoyl-(N-acetylglucosamine)-L-alanyl-D-glutaminyl-L-lysyl-D-alanyl-D-alanine in the cytosol. glutamine synthetase (uaaAgld) (EC 6.3.1.2), encoded by ESCCO14588_RS17815.
- 3-hydroxyadipyl-CoA + Nicotinamide adenine dinucleotide -> 2 proton + Nicotinamide adenine dinucleotide - reduced + 3-Oxoadipyl-CoA in the cytosol. 3-hydroxybutyryl-CoA dehydrogenase (EC 1.1.1.157), no gene assigned.
- Glycerol 3-phosphate + fa6coa,Iso-C16:0 CoA Isohexadecanoyl-CoA <-> 1-hexadecanoyl-sn-glycerol 3-phosphate + Coenzyme A in the cytosol. Hexadecanoyl(palmitoyl)-glycerol-3-phosphate O-acyltransferase, encoded by ESCCO14588_RS18755 or (ESCCO14588_RS13505 and ESCCO14588_RS01680).
- D-Glucosamine 1-phosphate <-> D-Glucosamine 6-phosphate in the cytosol. phosphoglucosamine mutase (EC 5.4.2.10), encoded by 502346.5.3195_3.peg.
- Glycerol 3-phosphate + Stearoyl-CoA (n-C18:0CoA) -> 1-octadecanoyl-sn-glycerol 3-phosphate + Coenzyme A in the cytosol. Stearoyl-glycerol-3-phosphate O-acyltransferase, encoded by ESCCO14588_RS18755 or (ESCCO14588_RS01680 and ESCCO14588_RS13505).
- Glycerol 3-phosphate + Tetradecanoyl-CoA (n-C14:0CoA) <-> 1-tetradecanoyl-sn-glycerol 3-phosphate + Coenzyme A in the cytosol. Tetradecanoyl-CoA(myristoyl)-glycerol-3-phosphate O-acyltransferase, encoded by ESCCO14588_RS18755 or (ESCCO14588_RS01680 and ESCCO14588_RS13505).
- dTDP-4-dehydro-6-deoxy-alpha-D-glucose(2-) + L-glutamate -> 2-Oxoglutarate + dTDP-4-amino-4,6-dideoxy-D-galactose in the cytosol. dTDP-4-amino-4,6-dideoxy-D-glucose transaminase (EC 2.6.1.59), encoded by ESCCO14588_RS17415.
- Acetyl-CoA + dTDP-4-amino-4,6-dideoxy-D-galactose -> Coenzyme A + dTDP-4-acetamido-4,6-dideoxy-D-galactose + proton in the cytosol. dTDP-4-amino-4,6-dideoxy-D-glucose acetyltransferase (EC 2.3.1.210), encoded by ESCCO14588_RS17410.
- dTDP-4-dehydro-6-deoxy-alpha-D-glucose(2-) -> dTDP-4-dehydro-6-deoxy-L-mannose(2-) in the cytosol. DTDP-4-Dehydrorhamnose 3, 5-Epimerase (EC 5.1.3.13), no gene assigned.
- Myristoyllipoteichoic acid (n=24), linked, unsubstituted + 24 UDP-N-acetyl-alpha-D-glucosamine(2-) <-> 24 proton + Myristoyllipoteichoic acid (n=24), linked, N-acetyl-D-glucosamine + 24 UDP in the cytosol. myristoyl-lipoteichoic acid synthesis (n=24), linked, N-acetylglucosamine substituted (EC 2.7.8.-), encoded by ESCCO14588_RS17380.
- Palmitoyllipoteichoic acid (n=24), linked, unsubstituted + 24 UDP-N-acetyl-alpha-D-glucosamine(2-) <-> 24 proton + Palmitoyllipoteichoic acid (n=24), linked, N-acetyl-D-glucosamine + 24 UDP in the cytosol. palmitoyl-lipoteichoic acid synthesis (n=24), linked, N-acetylglucosamine substituted (EC 2.7.8.-), encoded by ESCCO14588_RS17380.
- Stearoyllipoteichoic acid (n=24), linked, unsubstituted + 24 UDP-N-acetyl-alpha-D-glucosamine(2-) <-> 24 proton + Stearoyllipoteichoic acid (n=24), linked, N-acetyl-D-glucosamine + 24 UDP in the cytosol. stearoyl-lipoteichoic acid synthesis (n=24), linked, N-acetylglucosamine substituted (EC 2.7.8.-), encoded by ESCCO14588_RS17380.
- Anteisopentadecanoyllipoteichoic acid (n=24), linked, unsubstituted + 24 UDP-N-acetyl-alpha-D-glucosamine(2-) <-> Anteisopentadecanoyllipoteichoic acid (n=24), linked, N-acetyl-D-glucosamine + 24 proton + 24 UDP in the cytosol. anteisopentadecanoyl-lipoteichoic acid synthesis (n=24), linked, N-acetylglucosamine substituted (EC 2.7.8.-), encoded by ESCCO14588_RS17380.
- Anteisoheptadecanoyllipoteichoic acid (n=24), linked, unsubstituted + 24 UDP-N-acetyl-alpha-D-glucosamine(2-) <-> Anteisoheptadecanoyllipoteichoic acid (n=24), linked, N-acetyl-D-glucosamine + 24 proton + 24 UDP in the cytosol. anteisoheptadecanoyl-lipoteichoic acid synthesis (n=24), linked, N-acetylglucosamine substituted (EC 2.7.8.-), encoded by ESCCO14588_RS17380.
- Isotetradecanoyllipoteichoic acid (n=24), linked, unsubstituted + 24 UDP-N-acetyl-alpha-D-glucosamine(2-) <-> 24 proton + Isotetradecanoyllipoteichoic acid (n=24), linked, N-acetyl-D-glucosamine + 24 UDP in the cytosol. isotetradecanoyl-lipoteichoic acid synthesis (n=24), linked, N-acetylglucosamine substituted (EC 2.7.8.-), encoded by ESCCO14588_RS17380.
- Isopentadecanoyllipoteichoic acid (n=24), linked, unsubstituted + 24 UDP-N-acetyl-alpha-D-glucosamine(2-) <-> 24 proton + Isopentadecanoyllipoteichoic acid (n=24), linked, N-acetyl-D-glucosamine + 24 UDP in the cytosol. isopentadecanoyl-lipoteichoic acid synthesis (n=24), linked, N-acetylglucosamine substituted (EC 2.7.8.-), encoded by ESCCO14588_RS17380.
- Isohexadecanoyllipoteichoic acid (n=24), linked, unsubstituted + 24 UDP-N-acetyl-alpha-D-glucosamine(2-) <-> 24 proton + Isohexadecanoyllipoteichoic acid (n=24), linked, N-acetyl-D-glucosamine + 24 UDP in the cytosol. isohexadecanoyl-lipoteichoic acid synthesis (n=24), linked, N-acetylglucosamine substituted (EC 2.7.8.-), encoded by ESCCO14588_RS17380.
- Isoheptadecanoyllipoteichoic acid (n=24), linked, unsubstituted + 24 UDP-N-acetyl-alpha-D-glucosamine(2-) <-> 24 proton + Isoheptadecanoyllipoteichoic acid (n=24), linked, N-acetyl-D-glucosamine + 24 UDP in the cytosol. isoheptadecanoyl-lipoteichoic acid synthesis (n=24), linked, N-acetylglucosamine substituted (EC 2.7.8.-), encoded by ESCCO14588_RS17380.
- proton + Nicotinamide adenine dinucleotide phosphate - reduced + UDP-N-acetyl-3-O-(1-carboxyvinyl)-D-glucosamine -> Nicotinamide adenine dinucleotide phosphate + UDP-N-acetylmuramate in the cytosol. UDP-N-acetylenolpyruvoylglucosamine reductase (EC 1.1.1.158), encoded by ESCCO14588_RS18380.
- L-alanine + ATP + UDP-N-acetylmuramate -> ADP + proton + hydrogenphosphate + UDP-N-acetylmuramoyl-L-alanine in the cytosol. UDP-N-acetylmuramoyl-L-alanine synthetase (EC 6.3.2.8), encoded by ESCCO14588_RS20900.
- ATP + D-Glutamate + UDP-N-acetylmuramoyl-L-alanine -> ADP + proton + hydrogenphosphate + UDP-N-acetylmuramoyl-L-alanyl-D-glutamate in the cytosol. UDP-N-acetylmuramoyl-L-alanyl-D-glutamate synthetase (EC 6.3.2.9), encoded by ESCCO14588_RS20885.
- meso-2,6-Diaminoheptanedioate + ATP + UDP-N-acetylmuramoyl-L-alanyl-D-glutamate -> ADP + proton + hydrogenphosphate + UDP-N-acetylmuramoyl-L-alanyl-D-gamma-glutamyl-meso-2,6-diaminopimelate in the cytosol. UDP-N-acetylmuramoyl-L-alanyl-D-glutamyl-meso-2,6-diaminopimelate synthetase (EC 6.3.2.13), encoded by ESCCO14588_RS20870.
- D-Alanyl-D-alanine + ATP + UDP-N-acetylmuramoyl-L-alanyl-D-gamma-glutamyl-meso-2,6-diaminopimelate -> ADP + proton + hydrogenphosphate + UDP-N-acetylmuramoyl-L-alanyl-D-glutamyl-meso-2,6-diaminopimeloyl-D-alanyl-D-alanine in the cytosol. UDP-N-acetylmuramoyl-L-alanyl-D-glutamyl-meso-2,6-diaminopimeloyl-D-alanyl-D-alanine synthetase (EC 6.3.2.15), no gene assigned.
- Undecaprenyl phosphate + UDP-N-acetylmuramoyl-L-alanyl-D-glutamyl-meso-2,6-diaminopimeloyl-D-alanyl-D-alanine -> Undecaprenyl-diphospho-N-acetylmuramoyl-L-alanyl-D-glutamyl-meso-2,6-diaminopimeloyl-D-alanyl-D-alanine + UMP in the cytosol. phospho-N-acetylmuramoyl-pentapeptide-transferase (meso-2,6-diaminopimelate) (EC 2.7.8.13), encoded by ESCCO14588_RS20880.
- UDP-N-acetyl-alpha-D-glucosamine(2-) + Undecaprenyl-diphospho-N-acetylmuramoyl-L-alanyl-D-glutamyl-meso-2,6-diaminopimeloyl-D-alanyl-D-alanine -> proton + Undecaprenyl-diphospho-N-acetylmuramoyl-(N-acetylglucosamine)-L-ala-D-glu-meso-2,6-diaminopimeloyl-D-ala-D-ala + UDP in the cytosol. UDP-N-acetylglucosamine-N-acetylmuramyl-(pentapeptide)pyrophosphoryl-undecaprenol N-acetylglucosamine transferase (EC 2.4.1.227), encoded by ESCCO14588_RS20895.
- ATP + Ammonium + Undecaprenyl-diphospho-N-acetylmuramoyl-(N-acetylglucosamine)-L-ala-D-glu-meso-2,6-diaminopimeloyl-D-ala-D-ala -> ADP + proton + hydrogenphosphate + Undecaprenyl-diphospho-N-acetylmuramoyl-(N-acetylglucosamine)-L-alanyl-D-glutaminyl-meso-2,6-diaminopimeloyl-D-alanyl-D-alanine in the cytosol. glutamine synthetase (uaagmda) (EC 6.3.1.2), encoded by ESCCO14588_RS17815.
- Peptidoglycan polymer (n-1 subunits) + proton + Undecaprenyl-diphospho-N-acetylmuramoyl-(N-acetylglucosamine)-L-ala-D-glu-meso-2,6-diaminopimeloyl-D-ala-D-ala -> Peptidoglycan polymer (n subunits) + Carbon dioxide + Undecaprenyl diphosphate in the cytosol. Peptidoglycan subunit synthesis, encoded by ESCCO14588_RS15000 or ESCCO14588_RS21175.
- Water + Undecaprenyl diphosphate -> proton + hydrogenphosphate + Undecaprenyl phosphate in the cytosol. undecaprenyl-diphosphatase (EC 3.6.1.27), encoded by ESCCO14588_RS13495.
- UDP-N-acetyl-alpha-D-glucosamine(2-) + Undecaprenyl phosphate -> UMP + Undecaprenyl diphospho N-acetyl-glucosamine in the cytosol. UDP-N-acetylglucosamine:undecaprenylphosphate N-acetylglucosamine -1-phosphate transferase (EC 2.7.8.33), encoded by ESCCO14588_RS17380.
- UDP-N-acetylmuramoyl-L-alanyl-gamma-D-glutamyl-L-lysyl-D-alanyl-D-alanine + Undecaprenyl phosphate -> Undecaprenyl-diphospho-N-acetylmuramoyl-L-alanyl-gamma-D-glutamyl-L-lysyl-D-alanyl-D-alanine + UMP in the cytosol. phospho-N-acetylmuramoyl-pentapeptide-transferase (gamma-glutamate) (EC 2.7.8.13), encoded by ESCCO14588_RS20880.
- Undecaprenyl-diphospho-N-acetylmuramoyl-L-alanyl-gamma-D-glutamyl-L-lysyl-D-alanyl-D-alanine + UDP-N-acetyl-alpha-D-glucosamine(2-) -> proton + Undecaprenyl-diphospho-N-acetylmuramoyl-(N-acetylglucosamine)-L-alanyl-gamma-D-glutamyl-L-lysyl-D-alanyl-D-alanine + UDP in the cytosol. UDP-N-acetylglucosamine-N-acetylmuramyl-(pentapeptide)pyrophosphoryl-undecaprenol N-acetylglucosamine transferase (EC 2.4.1.227), encoded by ESCCO14588_RS20895.
- ATP + Ammonium + Undecaprenyl-diphospho-N-acetylmuramoyl-(N-acetylglucosamine)-L-alanyl-gamma-D-glutamyl-L-lysyl-D-alanyl-D-alanine -> ADP + proton + hydrogenphosphate + Undecaprenyl-diphospho-N-acetylmuramoyl-(N-acetylglucosamine)-L-alanyl-D-isoglutaminyl-L-lysyl-D-alanyl-D-alanine in the cytosol. glutamine synthetase (uaaGgla) (EC 6.3.1.2), encoded by ESCCO14588_RS17815.
- Farnesyl diphosphate + 8 Isopentenyl diphosphate -> 8 Diphosphate + Undecaprenyl diphosphate in the cytosol. Undecaprenyl diphosphate synthase (EC 2.5.1.31), encoded by ESCCO14588_RS21290.
- 2-Octaprenyl-6-methoxy-1,4-benzoquinone + S-Adenosyl-L-methionine -> 2-Octaprenyl-3-methyl-6-methoxy-1,4-benzoquinone + S-Adenosyl-L-homocysteine + proton in the cytosol. URFGTT (EC 2.1.1.-), encoded by 502346.5.1850_13.peg.